Phenylalanine metabolism - Limnohabitans sp. DCL3
KEGG pathway lik00360
Organism: Limnohabitans sp. DCL3 (Prokaryotes > Bacteria > Betaproteobacteria > Limnohabitans)
Derived from the reference map by orthology, which does not show that the pathway is active here.
Only part of this genome's gene assignments is listed here.
Class: Metabolism > Amino acid metabolism

[Reactions]
Phenylpyruvate <=> L-Phenylalanine. L-Phenylalanine + 2-Oxoglutarate <=> Phenylpyruvate + L-Glutamate (R00694, EC 2.6.1.9). Catalysed by histidinol-phosphate aminotransferase: hisC (ACHEXK_12290).
